Path2Models BMID000000142362: Phenylalanine metabolism
Organism: Neisseria meningitidis serogroup B / serotype 15 (strain H44/76)
5 reactions and 3 genes.
The model assigns no subsystems; reactions are grouped by the KEGG pathway of their KEGG reaction, so a group may be only a fragment of its pathway. Arrows are two-way because the pipeline did not curate directions.

- 2-oxoglutarate + L-phenylalanine <=> keto-phenylpyruvate + L-glutamate in the intracellular. L-Phenylalanine:2-oxoglutarate aminotransferase (EC 2.6.1.1, 2.6.1.24, 2.6.1.42, 2.6.1.5, 2.6.1.57, 2.6.1.58, 2.6.1.60, 2.6.1.7, 2.6.1.9), encoded by NMBH4476_0543 or NMBH4476_0648.
- H2O + D-phenylalanine zwitterion + an oxidized electron acceptor <=> NH4(+) + keto-phenylpyruvate + AH2 in the intracellular. D-phenylalanine:acceptor oxidoreductase (deaminating) (EC 1.4.99.1), encoded by NMBH4476_0173.
- H2O + NAD(+) + L-phenylalanine <=> H(+) + NADH(2-) + NH4(+) + keto-phenylpyruvate in the intracellular. L-phenylalanine:NAD+ oxidoreductase (deaminating) (EC 1.4.1.20, 1.4.1.9), encoded by NMBH4476_0543 or NMBH4476_0648.
- H2O + dioxygen + L-phenylalanine <=> NH4(+) + keto-phenylpyruvate + hydrogen peroxide in the intracellular. L-Phenylalanine:oxygen oxidoreductase (deaminating) (EC 1.4.3.2), encoded by NMBH4476_0543 or NMBH4476_0648.
- pyruvate + L-phenylalanine <=> keto-phenylpyruvate + L-alanine zwitterion in the intracellular. L-phenylalanine:pyruvate aminotransferase (EC 2.6.1.58), encoded by NMBH4476_0543 or NMBH4476_0648.

Genes: NMBH4476_0543, NMBH4476_0648, NMBH4476_0173